genericHuman2 (SysBioChalmers/LiverCellMetabolismSimulation): beta-Alanine metabolism
Organism: Homo sapiens
13 reactions and 17 genes.

- H2O + O2 + spermine -> 3-amino-propanal + H2O2 + spermidine in the cytosol. HMR_4078 (EC 1.5.3.17), no gene assigned.
- 3-amino-propanal + H2O + NADP+ -> beta-alanine + H+ + NADPH in the cytosol. Aldehyde Dehydrogenase (NAD+) (EC 1.2.1.3), encoded by ALDH3A2 or ALDH2 or ALDH1B1 or ALDH9A1 or ALDH7A1.
- ATP + beta-alanine + histidine -> AMP + carnosine + PPi in the cytosol. HMR_4425 (EC 6.3.2.11), encoded by CARNS1.
- carnosine + H2O -> beta-alanine + histidine in the cytosol. HMR_4427 (EC 3.4.13.3, 3.4.13.20), encoded by CNDP2 or CNDP1.
- 3-amino-propanal + H2O + NAD+ -> beta-alanine + H+ + NADH in the cytosol. HMR_7993 (EC 1.2.1.3), encoded by ALDH3A2 or ALDH2 or ALDH1B1 or ALDH9A1 or ALDH7A1.
- H2O + O2 + spermidine -> 1,3-diaminopropane + 4-aminobutanal + H2O2 in the cytosol. HMR_7991, no gene assigned.
- 1,3-diaminopropane + H2O + O2 -> 3-amino-propanal + H2O2 + NH3 in the cytosol. HMR_7992 (EC 1.4.3.6, 1.4.3.21, 1.4.3.22), encoded by AOC1 or AOC3 or AOC2.
- 4-aminobutanal + H2O + NAD+ -> 4-aminobutyrate + H+ + NADH in the cytosol. HMR_4689, encoded by ALDH9A1.
- aspartate -> beta-alanine + CO2 in the cytosol. HMR_4174 (EC 4.1.1.11, 4.1.1.15), encoded by GAD1 or GAD2. Closed in the default model.
- 3-oxopropanoate + glutamate <-> AKG + beta-alanine in the mitochondrion. HMR_4330 (EC 2.6.1.55, 2.6.1.19), encoded by ABAT.
- 3-ureidopropionate + H2O -> beta-alanine + CO2 + NH3 in the cytosol. HMR_4347 (EC 3.5.1.6), encoded by UPB1. Closed in the default model.
- 4-aminobutanal + H2O + NAD+ -> 4-aminobutyrate + H+ + NADH in the mitochondrion. HMR_4688 (EC 1.2.1.3, 1.2.1.19), encoded by ALDH3A2 or ALDH2 or ALDH1B1 or ALDH9A1 or ALDH7A1. Closed in the default model.
- acrylyl-CoA + H2O <-> 3-hydroxypropionyl-CoA in the mitochondrion. HMR_4735 (EC 4.2.1.17), encoded by HADHA or ECHS1.